O-glycan degradation in Lactobacillus paracasei Zhang
Subsystem of AGORA2 Lactobacillus paracasei Zhang, a genome-scale metabolic model of Lactobacillus paracasei Zhang, version 2.01. It holds 5 reactions and 5 genes.
Reactions are grouped by the subsystem they have in other AGORA2 strains.

1. GD1b synthase
   CMP-N-acetyl-beta-neuraminate(2-) + ganglioside GM1 ⇌ CMP + GD1b + H+  (cytoplasm)
   Genes: LCAZH_RS07790

2. GD2 synthase
   N-Acetyl-D-galactosaminyl-1,4-beta-N-acetylneuraminyl-2,3-alpha-D- galactosyl-1,4-beta-D-glucosylceramide + CMP-N-acetyl-beta-neuraminate(2-) ⇌ CMP + GD2 + H+  (cytoplasm)
   Genes: LCAZH_RS07790

3. GQ1 synthase
   CMP-N-acetyl-beta-neuraminate(2-) + GT1a ⇌ CMP + GQ1 + H+  (cytoplasm)
   Genes: LCAZH_RS07790

4. GT1b synthase
   CMP-N-acetyl-beta-neuraminate(2-) + N-acetylneuraminosyl-D-galactosyl-N-acetyl-D-galactosaminyl-(N-acetylneuraminosyl)-D-galactosyl-D-glucosylceramide dianion ⇌ CMP + GT1b + H+  (cytoplasm)
   Genes: LCAZH_RS07790

5. Sialidase, Cytosol (Neu2)
   GT1b + H2O → N-acetylneuraminate + GD1b  (cytoplasm)
   Genes: LCAZH_RS02510 or LCAZH_RS12470 or WP_013245436.1 or LCAZH_RS03205

Genes: LCAZH_RS07790, LCAZH_RS02510, LCAZH_RS12470, WP_013245436.1, LCAZH_RS03205